Reactions with no subsystem in an organism or community that the file does not name
Subsystem of NT5051 (franciscozorrilla/melanie_screen_GEMs), a genome-scale metabolic model of an organism or community that the file does not name. It holds 20 reactions and 12 genes.

1. Arsenate reductase (thioredoxin), EC 1.20.4.4
   Arsenate + Reduced thioredoxin -> Arsenite + H2O + Oxidized thioredoxin  (cytosol)
   Genes: NZ_JAHOKL010000008_1_97

2. CYSS2, EC 2.5.1.47
   O-Acetyl-L-serine + Thiosulfate -> Acetate + S-Sulfo-L-cysteine  (cytosol)

3. SCYSSL
   2 Reduced glutathione + S-Sulfo-L-cysteine <-> L-Cysteine + Oxidized glutathione + H+ + Sulfite  (cytosol)

4. Biomass reaction
   0.000215957 10-Formyltetrahydrofolate + 0.497466 L-Alanine + 0.000215957 S-Adenosyl-L-methionine + 0.286451 L-Arginine + 0.233442 L-Asparagine + 0.233442 L-Aspartate + 52.4155 ATP + 0.00504062 Calcium + 0.00504062 Chloride + 0.000557809 CoA + 9.68419e-05 Co2+ + 0.129292 CTP + 0.000686609 Cu2+ + 0.0886878 L-Cysteine + 0.0253397 DATP + 0.0261638 DCTP + 0.0261638 DGTP + 0.0253397 DTTP + 0.000215957 FAD + 0.00650293 Fe2+ + 0.00756142 Fe3+ + 0.254849 L-Glutamine + 0.254849 L-Glutamate + 0.59329 Glycine + 0.208303 GTP + 47.0666 H2O + 0.0917461 L-Histidine + 0.281354 L-Isoleucine + 0.189029 Potassium + 0.436303 L-Leucine + 0.332324 L-Lysine + 0.148832 L-Methionine + 0.00840103 Magnesium + 0.000215957 5,10-Methylenetetrahydrofolate + 0.000669178 Mn2+ + 9.68419e-05 Menaquinol 8 + 0.00177318 NAD+ + 0.000432883 NADP+ + 0.179414 L-Phenylalanine + 0.214074 L-Proline + 0.000215957 Pyridoxal 5'-phosphate + 0.000215957 Riboflavin + 0.208977 L-Serine + 0.004201 Sulfate + 0.000215957 5,6,7,8-Tetrahydrofolate + 0.000215957 Thiamine diphosphate + 0.245675 L-Threonine + 0.0550478 L-Tryptophan + 0.133541 L-Tyrosine + 0.0968419 Undecaprenyl-diphospho-N-acetylmuramoyl-(N-acetylglucosamine)-L-ala-D-glu-meso-2,6-diaminopimeloyl-D-ala-D-ala + 0.139553 UTP + 0.409798 L-Valine + 0.000330231 Zinc -> 52.2462 ADP + 52.2462 H+ + 52.242 Phosphate + 0.749462 Diphosphate  (cytosol)

5. Diacylglycerol kinase
   ATP + 0.02 1,2-Daicylglycerol (Saureus) -> ADP + H+ + 0.02 Phosphatidate (Saureus)  (cytosol)
   Genes: NZ_JAHOKL010000016_1_53

6. 3 hydroxyacyl CoA dehydratase  3 hydroxydodecanoyl CoA
   (S)-3-Hydroxydodecanoyl-CoA <-> H2O + Trans Dodec 2 enoyl CoA  (cytosol)

7. Flavodoxin reductase (NADPH), EC 1.19.1.1, 1.19.1.
   H+ + NADPH + Flavodoxin (oxidized) - obsolete -> NADP+ + Flavodoxin (reduced) - obsolete  (cytosol)
   Genes: NZ_JAHOKL010000003_1_184 or NZ_JAHOKL010000008_1_74

8. 2-hydroxyhepta-2,4-diene-1,7-dioate isomerase
   2-Hydroxyhepta-2-4-dienedioate <-> 2-Oxohept-3-ene-1,7-dioate  (cytosol)

9. IMP cyclohydrolase, EC 3.5.4.10
   5-Formamido-1-(5-phospho-D-ribosyl)imidazole-4-carboxamide -> H2O + IMP  (cytosol)
   Genes: NZ_JAHOKL010000008_1_54

10. Acetohydroxy acid isomeroreductase, EC 1.1.1.86
   (S)-2-Acetolactate + H+ + NADPH -> (R)-2,3-Dihydroxy-3-methylbutanoate + NADP+  (cytosol)

11. 3-ketoacyl-CoA thiolase, EC 2.3.1.9
   3-Oxododecanoyl-CoA + CoA -> Acetyl-CoA + Decanoyl-CoA (n-C10:0CoA)  (cytosol)

12. Pyruvate synthase
   CoA + Pyruvate + Ferredoxin (oxidized form 4:2) <-> Acetyl-CoA + CO2 + H+ + Ferredoxin (reduced form 4:2)  (cytosol)
   Genes: NZ_JAHOKL010000012_1_48

13. Ferredoxin : nadp reductase
   H+ + NADH + 2 NADP+ + Ferredoxin (reduced form 4:2) -> NAD+ + 2 NADPH + Ferredoxin (oxidized form 4:2)  (cytosol)
   Genes: NZ_JAHOKL010000018_1_4

14. Nitrogenase
   16 ATP + 16 H2O + 4 Ferredoxin (reduced form 4:2) + Nitrogen -> 16 ADP + 6 H+ + H2 + 2 Ammonium + 16 Phosphate + 4 Ferredoxin (oxidized form 4:2)  (cytosol)
   Genes: NZ_JAHOKL010000005_1_64

15. Nicotinate phosphoribosyltransferase
   Nicotinate D-ribonucleotide + Diphosphate <-> H+ + Nicotinate + 5-Phospho-alpha-D-ribose 1-diphosphate  (cytosol)

16. Phosphoglycerate kinase
   3-Phospho-D-glyceroyl phosphate + ADP <-> 3-Phospho-D-glycerate + ATP  (cytosol)
   Genes: NZ_JAHOKL010000011_1_80

17. Phosphoglycerate mutase, EC 5.4.2.12
   3-Phospho-D-glycerate <-> D-Glycerate 2-phosphate  (cytosol)
   Genes: NZ_JAHOKL010000002_1_287

18. Xylose isomerase, EC 5.3.1.5
   D-Fructose -> D-Glucose  (cytosol)
   Genes: NZ_JAHOKL010000010_1_62

19. Cysteine transaminase irreversible, EC 2.6.1.3
   L-Glutamate + Mercaptopyruvate -> 2-Oxoglutarate + L-Cysteine  (cytosol)

20. LL-diaminopimelate aminotransferase, EC 2.6.1.83
   LL-2,6-Diaminoheptanedioate + 2-Oxoglutarate -> L-Glutamate + H+ + H2O + 2,3,4,5-Tetrahydrodipicolinate  (cytosol)
   Genes: NZ_JAHOKL010000016_1_16

Genes: NZ_JAHOKL010000008_1_97, NZ_JAHOKL010000016_1_53, NZ_JAHOKL010000016_1_16, NZ_JAHOKL010000003_1_184, NZ_JAHOKL010000008_1_74, NZ_JAHOKL010000018_1_4, NZ_JAHOKL010000008_1_54, NZ_JAHOKL010000005_1_64, NZ_JAHOKL010000011_1_80, NZ_JAHOKL010000002_1_287, NZ_JAHOKL010000012_1_48, NZ_JAHOKL010000010_1_62